One subsystem of SRR9221909.asm1 (Gibbons-Lab/2021_microbiome_course_data), a genome-scale metabolic model of an organism or community that the file does not name: 5 reactions and 1 gene.
The model file names no subsystems; reactions are grouped by the subsystem or pathway that their identifiers have in BiGG, VMH, KEGG or MetaCyc, so a group may be only a fragment of its pathway.

1. Fatty acid  CoA ligase  hexadecanoate, EC 6.2.1.3
   ATP + Coenzyme A + Hexadecanoate (n-C16:0) → AMP + Palmitoyl-CoA (n-C16:0CoA) + Diphosphate  (cytosol)
   Genes: k79_81_1
   Rhea 30751, 30752; KEGG R01280; MetaNetX MNXR99153

2. Fatty acid  CoA ligase  hexadecenoate
   ATP + Coenzyme A + Hexadecenoate (n-C16:1) → AMP + Hexadecenoyl-CoA (n-C16:1CoA) + Diphosphate  (cytosol)
   Genes: k79_81_1
   MetaNetX MNXR99156

3. Fatty acid  CoA ligase  octadecanoate, EC 6.2.1.3
   ATP + Coenzyme A + Octadecanoate (n-C18:0) → AMP + Diphosphate + Stearoyl-CoA (n-C18:0CoA)  (cytosol)
   Genes: k79_81_1
   Rhea 33615, 33616; MetaNetX MNXR99164

4. Fatty acid  CoA ligase  octadecenoate
   ATP + Coenzyme A + Octadecenoate (n-C18:1) → AMP + Octadecenoyl-CoA (n-C18:1CoA) + Diphosphate  (cytosol)
   Genes: k79_81_1
   MetaNetX MNXR99168

5. Fatty-acid--CoA ligase (octanoate), EC 6.2.1.3
   ATP + Coenzyme A + Octanoate (n-C8:0) → AMP + Octanoyl-CoA (n-C8:0CoA) + Diphosphate  (cytosol)
   Genes: k79_81_1
   Rhea 33631, 33632; MetaNetX MNXR99205

Subsystem: Fatty acid activation